Omega-3 fatty acid metabolism in Homo sapiens
Subsystem of blankName (saracardoso/Metabolic_Models), a genome-scale metabolic model of Homo sapiens. It holds 75 reactions and 53 genes.

1. MAR02472, EC 1.14.19.-
   H+ + linolenoyl-CoA + NADPH + O2 -> (6Z,9Z,12Z,15Z)-octadecatetraenoyl-CoA + 2 H2O + NADP+  (cytosol)
   Genes: FADS2 or FADS1 or FADS3 Closed in the default model.

2. MAR02475, EC 2.3.1.199
   (6Z,9Z,12Z,15Z)-octadecatetraenoyl-CoA + H+ + malonyl-CoA -> 3-keto-eicosa-8,11,14,17-all-cis-tetraenoyl-CoA + CO2 + CoA  (cytosol)
   Genes: ELOVL5 or ELOVL1 or ELOVL4 or ELOVL3 or ELOVL7 or ELOVL6 or ELOVL2
   Evidence: PMID 10970790, 10970790

3. MAR02478, EC 1.1.1.330
   3-keto-eicosa-8,11,14,17-all-cis-tetraenoyl-CoA + H+ + NADPH -> 3(S)-hydroxy-all-cis-8,11,14,17-eicosatetraenoyl-CoA + NADP+  (cytosol)
   Genes: HSD17B12
   Evidence: PMID 10970790, 10970790

4. MAR02480, EC 4.2.1.134
   3(S)-hydroxy-all-cis-8,11,14,17-eicosatetraenoyl-CoA -> eicosa-(2E,8Z,11Z,14Z,17Z)-pentaenoyl-CoA + H2O  (cytosol)
   Genes: HACD3 or HIGD2A or HACD1 or HACD4 or HACD2
   Evidence: PMID 10970790, 10970790

5. MAR02482, EC 1.3.1.93
   eicosa-(2E,8Z,11Z,14Z,17Z)-pentaenoyl-CoA + H+ + NADPH -> (8Z,11Z,14Z,17Z)-eicosatetraenoyl-CoA + NADP+  (cytosol)
   Genes: TECR or TECRL
   Evidence: PMID 10970790, 10970790

6. MAR02484, EC 1.14.19.-
   (8Z,11Z,14Z,17Z)-eicosatetraenoyl-CoA + H+ + NADPH + O2 -> (5Z,8Z,11Z,14Z,17Z)-eicosapentaenoyl-CoA + 2 H2O + NADP+  (cytosol)
   Genes: FADS2 or FADS1 or FADS3 Closed in the default model.

7. MAR02486, EC 2.3.1.199
   (5Z,8Z,11Z,14Z,17Z)-eicosapentaenoyl-CoA + H+ + malonyl-CoA -> 3-oxo-docosa-7,10,13,16,19-all-cis-pentaenoyl-CoA + CO2 + CoA  (cytosol)
   Genes: ELOVL5 or ELOVL1 or ELOVL4 or ELOVL3 or ELOVL7 or ELOVL6 or ELOVL2
   Evidence: PMID 10970790, 10970790

8. MAR02489, EC 1.1.1.330
   3-oxo-docosa-7,10,13,16,19-all-cis-pentaenoyl-CoA + H+ + NADPH -> 3(S)-hydroxy-docosa-7,10,13,16,19-all-cis-pentaenoyl-CoA + NADP+  (cytosol)
   Genes: HSD17B12
   Evidence: PMID 10970790, 10970790

9. MAR02491, EC 4.2.1.134
   3(S)-hydroxy-docosa-7,10,13,16,19-all-cis-pentaenoyl-CoA -> 2-trans-7,10,13,16,19-all-cis-docosahexaenoyl-CoA + H2O  (cytosol)
   Genes: HACD3 or HIGD2A or HACD1 or HACD4 or HACD2
   Evidence: PMID 10970790, 10970790

10. MAR02493, EC 1.3.1.93
   2-trans-7,10,13,16,19-all-cis-docosahexaenoyl-CoA + H+ + NADPH -> (7Z,10Z,13Z,16Z,19Z)-docosapentaenoyl-CoA + NADP+  (cytosol)
   Genes: TECR or TECRL
   Evidence: PMID 10970790, 10970790

11. MAR02495
   (7Z,10Z,13Z,16Z,19Z)-docosapentaenoyl-CoA + H+ + NADPH + O2 -> (4Z,7Z,10Z,13Z,16Z,19Z)-docosahexaenoyl-CoA + 2 H2O + NADP+  (cytosol) Closed in the default model.

12. MAR02497, EC 2.3.1.199
   (7Z,10Z,13Z,16Z,19Z)-docosapentaenoyl-CoA + H+ + malonyl-CoA -> 3-oxo-tetracosa-9,12,15,18,21-all-cis-pentaenoyl-CoA + CO2 + CoA  (cytosol)
   Genes: ELOVL5 or ELOVL1 or ELOVL4 or ELOVL3 or ELOVL7 or ELOVL6 or ELOVL2
   Evidence: PMID 10970790, 10970790

13. MAR02499, EC 1.1.1.330
   3-oxo-tetracosa-9,12,15,18,21-all-cis-pentaenoyl-CoA + H+ + NADPH -> 3(S)-hydroxy-tetracosa-9,12,15,18,21-all-cis-pentaenoyl-CoA + NADP+  (cytosol)
   Genes: HSD17B12
   Evidence: PMID 10970790, 10970790

14. MAR02501, EC 4.2.1.134
   3(S)-hydroxy-tetracosa-9,12,15,18,21-all-cis-pentaenoyl-CoA -> 2-trans-9,12,15,18,21-all-cis-tetracosahexaenoyl-CoA + H2O  (cytosol)
   Genes: HACD3 or HIGD2A or HACD1 or HACD4 or HACD2
   Evidence: PMID 10970790, 10970790

15. MAR02503, EC 1.3.1.93
   2-trans-9,12,15,18,21-all-cis-tetracosahexaenoyl-CoA + H+ + NADPH -> (9Z,12Z,15Z,18Z,21Z)-tetracosapentaenoyl-CoA + NADP+  (cytosol)
   Genes: TECR or TECRL
   Evidence: PMID 10970790, 10970790

16. MAR02505, EC 1.14.19.3
   (9Z,12Z,15Z,18Z,21Z)-tetracosapentaenoyl-CoA + H+ + NADH + O2 -> (6Z,9Z,12Z,15Z,18Z,21Z)-tetracosahexaenoyl-CoA + 2 H2O + NAD+  (cytosol)
   Genes: FADS2 or FADS1 or FADS3 Closed in the default model.

17. MAR02515, EC 2.3.1.199
   (8Z,11Z,14Z,17Z)-eicosatetraenoyl-CoA + H+ + malonyl-CoA -> 3-oxo-docosa-10,13,16,19-all-cis-tetraenoyl-CoA + CO2 + CoA  (cytosol)
   Genes: ELOVL5 or ELOVL1 or ELOVL4 or ELOVL3 or ELOVL7 or ELOVL6 or ELOVL2
   Evidence: PMID 10970790, 10970790

18. MAR02516, EC 1.1.1.330
   3-oxo-docosa-10,13,16,19-all-cis-tetraenoyl-CoA + H+ + NADPH -> 3(S)-hydroxy-docosa-10,13,16,19-all-cis-tetraenoyl-CoA + NADP+  (cytosol)
   Genes: HSD17B12
   Evidence: PMID 10970790, 10970790

19. MAR02518, EC 4.2.1.134
   3(S)-hydroxy-docosa-10,13,16,19-all-cis-tetraenoyl-CoA -> H2O + trans,cis,cis,cis,cis-2,10,13,16,19-docosapentaenoyl-CoA  (cytosol)
   Genes: HACD3 or HIGD2A or HACD1 or HACD4 or HACD2
   Evidence: PMID 10970790, 10970790

20. MAR02520, EC 1.3.1.93
   H+ + NADPH + trans,cis,cis,cis,cis-2,10,13,16,19-docosapentaenoyl-CoA -> 10,13,16,19-docosatetraenoyl-CoA + NADP+  (cytosol)
   Genes: TECR or TECRL
   Evidence: PMID 10970790, 10970790

21. MAR02522, EC 2.3.1.199
   10,13,16,19-docosatetraenoyl-CoA + H+ + malonyl-CoA -> 3-oxo-tetracosa-12,15,18,21-all-cis-tetraenoyl-CoA + CO2 + CoA  (cytosol)
   Genes: ELOVL5 or ELOVL1 or ELOVL4 or ELOVL3 or ELOVL7 or ELOVL6 or ELOVL2
   Evidence: PMID 10970790, 10970790

22. MAR02524, EC 1.1.1.330
   3-oxo-tetracosa-12,15,18,21-all-cis-tetraenoyl-CoA + H+ + NADPH -> 3(S)-hydroxy-tetracosa-12,15,18,21-all-cis-tetraenoyl-CoA + NADP+  (cytosol)
   Genes: HSD17B12
   Evidence: PMID 10970790, 10970790

23. MAR02526, EC 4.2.1.134
   3(S)-hydroxy-tetracosa-12,15,18,21-all-cis-tetraenoyl-CoA -> H2O + trans,cis,cis,cis,cis-2,12,15,18,21-tetracosapentaenoyl-CoA  (cytosol)
   Genes: HACD3 or HIGD2A or HACD1 or HACD4 or HACD2
   Evidence: PMID 10970790, 10970790

24. MAR02528, EC 1.3.1.93
   H+ + NADPH + trans,cis,cis,cis,cis-2,12,15,18,21-tetracosapentaenoyl-CoA -> 12,15,18,21-tetracosatetraenoyl-CoA + NADP+  (cytosol)
   Genes: TECR or TECRL
   Evidence: PMID 10970790, 10970790

25. MAR02510, EC 1.3.3.6
   (6Z,9Z,12Z,15Z,18Z,21Z)-tetracosahexaenoyl-CoA + O2 -> delta2-THA-CoA + H2O2  (peroxisome)
   Genes: ACOX3 or ACOX1
   Evidence: PMID 11734209, 11734209

26. MAR02511, EC 4.2.1.17
   delta2-THA-CoA + H2O -> 3-hydroxy-THA-CoA  (peroxisome)
   Genes: HADHA and EHHADH and ECI1 and ECI2
   Evidence: PMID 11734209, 11734209

27. MAR02512, EC 1.1.1.35, 1.1.1.211
   3-hydroxy-THA-CoA + NAD+ -> 3-keto-THA-CoA + H+ + NADH  (peroxisome)
   Genes: ACAA1 and EHHADH and HSD17B4
   Evidence: PMID 11734209, 11734209

28. MAR02513, EC 2.3.1.16
   3-keto-THA-CoA + CoA -> (4Z,7Z,10Z,13Z,16Z,19Z)-docosahexaenoyl-CoA + acetyl-CoA  (peroxisome)
   Genes: ACAA1 and MYO5B
   Evidence: PMID 11734209, 11734209

29. MAR02530, EC 2.3.1.199
   H+ + linolenoyl-CoA + malonyl-CoA -> 3-oxoeicosa-cis,cis,cis-11,14,17-trienoyl-CoA + CO2 + CoA  (cytosol)
   Genes: ELOVL5 or ELOVL1 or ELOVL4 or ELOVL3 or ELOVL7 or ELOVL6 or ELOVL2
   Evidence: PMID 10970790, 10970790

30. MAR02533, EC 1.1.1.330
   3-oxoeicosa-cis,cis,cis-11,14,17-trienoyl-CoA + H+ + NADPH -> (3S)-hydroxy-eicosa-cis,cis,cis-11,14,17-trienoyl-CoA + NADP+  (cytosol)
   Genes: HSD17B12
   Evidence: PMID 10970790, 10970790

31. MAR02535, EC 4.2.1.134
   (3S)-hydroxy-eicosa-cis,cis,cis-11,14,17-trienoyl-CoA -> H2O + trans,cis,cis,cis-2,11,14,17-eicosatetraenoyl-CoA  (cytosol)
   Genes: HACD3 or HIGD2A or HACD1 or HACD4 or HACD2
   Evidence: PMID 10970790, 10970790

32. MAR02537, EC 1.3.1.93
   H+ + NADPH + trans,cis,cis,cis-2,11,14,17-eicosatetraenoyl-CoA -> (11Z,14Z,17Z)-eicosatrienoyl-CoA + NADP+  (cytosol)
   Genes: TECR or TECRL
   Evidence: PMID 10970790, 10970790

33. MAR02540, EC 2.3.1.199
   (11Z,14Z,17Z)-eicosatrienoyl-CoA + H+ + malonyl-CoA -> 3-oxo-docosa-13,16,19-all-cis-trienoyl-CoA + CO2 + CoA  (cytosol)
   Genes: ELOVL5 or ELOVL1 or ELOVL4 or ELOVL3 or ELOVL7 or ELOVL6 or ELOVL2
   Evidence: PMID 10970790, 10970790

34. MAR02541, EC 1.1.1.330
   3-oxo-docosa-13,16,19-all-cis-trienoyl-CoA + H+ + NADPH -> 3(S)-hydroxy-docosa-13,16,19-all-cis-trienoyl-CoA + NADP+  (cytosol)
   Genes: HSD17B12
   Evidence: PMID 10970790, 10970790

35. MAR02542, EC 4.2.1.134
   3(S)-hydroxy-docosa-13,16,19-all-cis-trienoyl-CoA -> H2O + trans,cis,cis,cis-2,13,16,19-docosatetraenoyl-CoA  (cytosol)
   Genes: HACD3 or HIGD2A or HACD1 or HACD4 or HACD2
   Evidence: PMID 10970790, 10970790

36. MAR02543, EC 1.3.1.93
   H+ + NADPH + trans,cis,cis,cis-2,13,16,19-docosatetraenoyl-CoA -> 13,16,19-docosatrienoyl-CoA + NADP+  (cytosol)
   Genes: TECR or TECRL
   Evidence: PMID 10970790, 10970790

37. MAR02544, EC 1.13.11.34
   EPA + O2 -> 5(S)-HpEPE  (cytosol)
   Genes: ALOX5
   Evidence: PMID 10617998

38. MAR02545
   5(S)-HEPE + H2O <-> 5(S)-HpEPE + 2 H+  (cytosol)
   Evidence: PMID 6330066

39. MAR02549
   5(S)-HpEPE <-> H2O + leukotriene A5  (cytosol)
   Evidence: PMID 8847485

40. MAR02550
   H2O + leukotriene A5 -> 5,12-dihydroxy-(6E)-LTB5  (cytosol)
   Evidence: PMID 8847485

41. MAR02551, EC 3.3.2.6
   H2O + leukotriene A5 <-> leukotriene B5  (cytosol)
   Genes: LTA4H
   Evidence: PMID 6330066, 6096400

42. MAR02553, EC 1.14.13.30
   H+ + leukotriene B5 + NADPH + O2 -> 20-hydroxy-LTB5 + H2O + NADP+  (cytosol)
   Genes: CYP4F11 or CYP4F22 or CYP4F2 or CYP4F8 or CYP4F3
   Evidence: PMID 8847485

43. MAR02552, EC 4.4.1.20
   GSH + leukotriene A5 <-> leukotriene C5  (cytosol)
   Genes: LTC4S
   Evidence: PMID 6096400, 6330066

44. MAR02556, EC 2.3.2.2
   H2O + leukotriene C5 <-> glutamate + leukotriene D5  (cytosol)
   Genes: GGT5 or GGT1 or GGTLC2 or GGT7 or GGT2P or GGT6 or GGTLC3
   Evidence: PMID 6096400, 6330066

45. MAR02546, EC 1.1.1.184
   5(S)-HEPE + NADP+ <-> 5-oxo-EPE + H+ + NADPH  (cytosol)
   Genes: DHRS4 or CBR1 or CBR3
   Evidence: PMID 8847485

46. MAR02548, EC 1.1.1.184
   5(S)-HEPE + NADP+ <-> 5-oxo-EPE + H+ + NADPH  (peroxisome)
   Genes: DHRS4 or CBR1 or CBR3
   Evidence: PMID 8847485

47. MAR02555, EC 1.14.13.30
   H+ + leukotriene B5 + NADPH + O2 -> 20-hydroxy-LTB5 + H2O + NADP+  (endoplasmic reticulum)
   Genes: CYP4F11 or CYP4F22 or CYP4F2 or CYP4F8 or CYP4F3
   Evidence: PMID 8847485

48. MAR02557, EC 1.14.99.1
   EPA + O2 -> 15(R)-HpEPE  (cytosol)
   Genes: PTGS2 or PTGS1
   Evidence: PMID 11034610

49. MAR02558
   15(R)-HpEPE -> 15(S)-HpEPE  (cytosol) Closed in the default model.

50. MAR02560
   15(R)-HEPE + H2O <-> 15(R)-HpEPE + 2 H+  (cytosol)

51. MAR02559
   15(S)-HEPE + H2O -> 15(S)-HpEPE + 2 H+  (cytosol)
   Evidence: PMID 11034610 Closed in the default model.

52. MAR02561, EC 1.13.11.34
   15(R)-HEPE + O2 -> 5(S),6(S)-epoxy-15(R)-HEPE + H2O  (cytosol)
   Genes: ALOX5

53. MAR02562, EC 3.3.2.9, 3.3.2.10
   5(S),6(S)-epoxy-15(R)-HEPE + H2O -> 15-epi-lipoxin B5  (cytosol)
   Genes: EPHX2 or EPHX1
   Evidence: PMID 11034610

54. MAR02563, EC 3.3.2.9, 3.3.2.10
   5(S),6(S)-epoxy-15(R)-HEPE + H2O -> 15-epi-lipoxin A5  (cytosol)
   Genes: EPHX2 or EPHX1
   Evidence: PMID 11034610

55. MAR02565, EC 1.13.11.34
   EPA + O2 -> 5(S)-HpEPE  (nucleus)
   Genes: ALOX5
   Evidence: PMID 10617998

56. MAR02566, EC 1.14.99.1
   EPA + O2 -> 15(R)-HpEPE  (nucleus)
   Genes: PTGS2 or PTGS1
   Evidence: PMID 11034610

57. MAR02567
   15(R)-HEPE + H2O <-> 15(R)-HpEPE + 2 H+  (nucleus)

58. MAR02568, EC 1.13.11.34
   15(R)-HEPE + O2 -> 5(S),6(S)-epoxy-15(R)-HEPE + H2O  (nucleus)
   Genes: ALOX5
   Evidence: PMID 11034610

59. MAR02570, EC 1.14.99.1
   EPA + O2 -> 15(R)-HpEPE  (endoplasmic reticulum)
   Genes: PTGS2 or PTGS1
   Evidence: PMID 11034610

60. MAR02571
   15(R)-HEPE + H2O <-> 15(R)-HpEPE + 2 H+  (endoplasmic reticulum)

61. MAR02572, EC 1.13.11.34
   15(R)-HEPE + O2 -> 5(S),6(S)-epoxy-15(R)-HEPE + H2O  (endoplasmic reticulum)
   Genes: ALOX5
   Evidence: PMID 11034610

62. MAR02573, EC 3.3.2.9, 3.3.2.10
   5(S),6(S)-epoxy-15(R)-HEPE + H2O -> 15-epi-lipoxin A5  (endoplasmic reticulum)
   Genes: EPHX2 or EPHX1
   Evidence: PMID 11034610

63. MAR02574, EC 3.3.2.9, 3.3.2.10
   5(S),6(S)-epoxy-15(R)-HEPE + H2O -> 15-epi-lipoxin B5  (endoplasmic reticulum)
   Genes: EPHX2 or EPHX1
   Evidence: PMID 11034610

64. MAR02576, EC 1.14.99.1
   EPA + O2 -> 15(R)-HpEPE  (peroxisome)
   Genes: PTGS2 or PTGS1
   Evidence: PMID 11034610

65. MAR02577
   15(R)-HEPE + H2O <-> 15(R)-HpEPE + 2 H+  (peroxisome)

66. MAR02578, EC 1.13.11.34
   15(R)-HEPE + O2 -> 5(S),6(S)-epoxy-15(R)-HEPE + H2O  (peroxisome)
   Genes: ALOX5

67. MAR02579, EC 3.3.2.9, 3.3.2.10
   5(S),6(S)-epoxy-15(R)-HEPE + H2O -> 15-epi-lipoxin A5  (peroxisome)
   Genes: EPHX2 or EPHX1
   Evidence: PMID 11034610

68. MAR02580, EC 3.3.2.9, 3.3.2.10
   5(S),6(S)-epoxy-15(R)-HEPE + H2O -> 15-epi-lipoxin B5  (peroxisome)
   Genes: EPHX2 or EPHX1
   Evidence: PMID 11034610

69. MAR02581, EC 1.14.99.1
   EPA + H+ + NADPH + 2 O2 -> H2O + NADP+ + PGH3  (cytosol)
   Genes: PTGS2 or PTGS1 or TBCB Closed in the default model.

70. MAR02583, EC 5.3.99.3
   PGH3 -> prostaglandin E3  (cytosol)
   Genes: PTGES3 or PTGES2 or PTGES
   Evidence: PMID 12234478 Closed in the default model.

71. MAR02582, EC 1.14.99.1
   EPA + H+ + NADPH + 2 O2 -> H2O + NADP+ + PGH3  (nucleus)
   Genes: PTGS2 or PTGS1 or TBCB Closed in the default model.

72. MAR02584, EC 5.3.99.3
   PGH3 -> prostaglandin E3  (nucleus)
   Genes: PTGES3 or PTGES2 or PTGES
   Evidence: PMID 12234478 Closed in the default model.

73. MAR02586, EC 1.13.11.34
   (18R)-HEPE + O2 -> 5,6-epoxy,(18R)-HEPE + H2O  (cytosol)
   Genes: ALOX5

74. MAR02587
   5,12,18R-TriHEPE <-> 5,6-epoxy,(18R)-HEPE + H2O  (cytosol)
   Evidence: PMID 11034610

75. MAR02588, EC 1.13.11.34
   (18R)-hydroxy-(5Z,8Z,11Z,14Z,16E)-eicosapentaenoic acid + O2 <-> 5,6-epoxy,(18R)-HEPE + H2O  (cytosol)
   Genes: ALOX5
   Evidence: PMID 11034610